One subsystem of iYali_411 (rhto-GEM), a genome-scale metabolic model of Yarrowia lipolytica: 20 reactions and 11 genes.

reaction | equation | compartment | EC | gene rule | PMID
aldehyde dehydrogenase (3-aminopropanal, NAD) | H2O + NAD + 3-aminopropanal → beta-alanine + 2 H+ + NADH | cytoplasm | 1.2.1.3 | YALI0C03025g or YALI0D07942g or YALI0E00264g or YALI0F04444g | 12586697
aldehyde dehydrogenase (acetaldehyde, NADP) | acetaldehyde + H2O + NADP(+) → acetate + 2 H+ + NADPH | cytoplasm | 1.2.1.4 | YALI0C03025g or YALI0D07942g or YALI0E00264g or YALI0F04444g | 15256563
aldehyde dehydrogenase (acetylaldehyde, NAD) | acetaldehyde + H2O + NAD → acetate + 2 H+ + NADH | mitochondrion | 1.2.1.5 | YALI0C03025g or YALI0D07942g or YALI0E00264g or YALI0F04444g | 15256563
aldehyde dehydrogenase (acetylaldehyde, NADP) | acetaldehyde + H2O + NADP(+) → acetate + 2 H+ + NADPH | mitochondrion | 1.2.1.5 | YALI0C03025g or YALI0D07942g or YALI0E00264g or YALI0F04444g | 15256563
aldehyde dehydrogenase (indole-3-acetaldehyde, NAD) | H2O + indol-3-ylacetaldehyde + NAD → 2 H+ + indole-3-acetate + NADH | mitochondrion | 1.2.1.5 | YALI0C03025g or YALI0D07942g or YALI0E00264g or YALI0F04444g | -
aldehyde dehydrogenase (indole-3-acetaldehyde, NADP) | H2O + indol-3-ylacetaldehyde + NADP(+) → 2 H+ + indole-3-acetate + NADPH | cytoplasm | 1.2.1.4 | YALI0C03025g or YALI0D07942g or YALI0E00264g or YALI0F04444g | -
aldehyde dehydrogenase (indole-3-acetaldehyde, NADP) | H2O + indol-3-ylacetaldehyde + NADP(+) → 2 H+ + indole-3-acetate + NADPH | mitochondrion | 1.2.1.5 | YALI0C03025g or YALI0D07942g or YALI0E00264g or YALI0F04444g | 9675847
aldehyde dehydrogenase (phenylacetaldehyde, NAD) | H2O + NAD + phenylacetaldehyde → 2 H+ + NADH + phenylacetic acid | cytoplasm | 1.2.1.3 | YALI0C03025g or YALI0D07942g or YALI0E00264g or YALI0F04444g | 8801420
Aminobutyraldehyde dehydrogenase | 4-aminobutanal + H2O + NAD → gamma-aminobutyrate + 2 H+ + NADH | mitochondrion | 1.2.1.5 | YALI0C03025g or YALI0D07942g or YALI0E00264g or YALI0F04444g | -
ATP phosphoribosyltransferase | ATP + PRPP → diphosphate + 5-phosphoribosyl-ATP | cytoplasm | 2.4.2.17 | YALI0C05170g | -
phosphoribosyl-ATP pyrophosphatase | H2O + 5-phosphoribosyl-ATP → diphosphate + H+ + 1-(5-phosphoribosyl)-5'-AMP | cytoplasm | 1.1.1.23, 3.5.4.19, 3.6.1.31 | YALI0A15950g | -
phosphoribosyl-AMP cyclohydrolase | H2O + 1-(5-phosphoribosyl)-5'-AMP → 1-(5-phospho-D-ribosyl)-5-[(5-phospho-D-ribosylamino)methylideneamino]imidazole-4-carboxamide | cytoplasm | 1.1.1.23, 3.5.4.19, 3.6.1.31 | YALI0A15950g | 7049842
1-(5-phosphoribosyl)-5-[(5-phosphoribosylamino)methylideneamino)imidazole-4-carboxamide isomerase | 1-(5-phospho-D-ribosyl)-5-[(5-phospho-D-ribosylamino)methylideneamino]imidazole-4-carboxamide → 5-[(5-phospho-1-deoxy-D-ribulos-1-ylamino)methylideneamino]-1-(5-phospho-D-ribosyl)imidazole-4-carboxamide | cytoplasm | 5.3.1.16 | YALI0F05192g | -
Imidazole-glycerol-3-phosphate synthase | 5-[(5-phospho-1-deoxy-D-ribulos-1-ylamino)methylideneamino]-1-(5-phospho-D-ribosyl)imidazole-4-carboxamide + L-glutamine → AICAR + D-erythro-1-(imidazol-4-yl)glycerol 3-phosphate + H+ + L-glutamate | cytoplasm | 2.4.2.-, 4.1.3.- | YALI0C07128g | -
imidazoleglycerol-phosphate dehydratase | D-erythro-1-(imidazol-4-yl)glycerol 3-phosphate → 3-(imidazol-4-yl)-2-oxopropyl dihydrogen phosphate + H2O | cytoplasm | 4.2.1.19 | YALI0E33957g | -
histidinol-phosphate transaminase | 3-(imidazol-4-yl)-2-oxopropyl dihydrogen phosphate + L-glutamate → 2-oxoglutarate + L-histidinol phosphate | cytoplasm | 2.6.1.9 | YALI0E01254g | -
histidinol-phosphatase | H2O + L-histidinol phosphate → phosphate + L-histidinol | cytoplasm | 3.1.3.15 | YALI0E05049g | -
histidinol dehydrogenase | H2O + 2 NAD + L-histidinol → 3 H+ + L-histidine + 2 NADH | cytoplasm | 1.1.1.23, 3.5.4.19, 3.6.1.31 | YALI0A15950g | -
acetaldehyde dehydrogenase | acetaldehyde + H2O + NAD → acetate + H+ + NADH | cytoplasm | 1.2.1.3 | YALI0C03025g or YALI0D07942g or YALI0E00264g or YALI0F04444g | -
raffinose invertase | raffinose → D-fructose + melibiose | extracellular | 5.3.1.16 | YALI0F05192g | 4967422

Subsystem: Histidine metabolism